One subsystem of AGORA2 Enterococcus faecalis 12107, a genome-scale metabolic model of Enterococcus faecalis 12107, version 2.01: 24 reactions and 10 genes.

1. Chorismate pyruvate lyase, EC 4.1.3.40
   chorismate → 4-hydroxybenzoate + Pyruvate  (cytosol)

2. Hydroxybenzoate octaprenyltransferase, EC 2.5.1.39
   4-hydroxybenzoate + all-trans-Octaprenyl diphosphate → 3-Octaprenyl-4-hydroxybenzoate + Diphosphate  (cytosol)

3. Octaprenyl-hydroxybenzoate decarboxylase, EC 4.1.1.-
   3-Octaprenyl-4-hydroxybenzoate + H+ → 2-Octaprenylphenol + CO2  (cytosol)

4. 2-Octaprenylphenol hydroxylase (anaerobic)
   2-Octaprenylphenol + 2 ATP + 3 H2O + NAD+ → 2-Octaprenyl-6-hydroxyphenol + 2 ADP + 3 H+ + NADH + 2 phosphate  (cytosol)

5. 2-octaprenyl-6-hydroxyphenol methylase, EC 2.1.1.222, 2.1.1.64
   2-Octaprenyl-6-hydroxyphenol + S-Adenosyl-L-methionine → 2-Octaprenyl-6-methoxyphenol + S-Adenosyl-L-homocysteine + H+  (cytosol)

6. 2-octaprenyl-6-methoxyphenol hydroxylase (anaerobic), EC 1.14.13.-
   2-Octaprenyl-6-methoxyphenol + 2 ATP + 3 H2O + NAD+ → 2-Octaprenyl-6-methoxy-1,4-benzoquinol + 2 ADP + 3 H+ + NADH + 2 phosphate  (cytosol)

7. 2-Octaprenyl-6-methoxy-benzoquinol methylase, EC 2.1.1.201
   2-Octaprenyl-6-methoxy-1,4-benzoquinol + S-Adenosyl-L-methionine → 2-Octaprenyl-3-methyl-6-methoxy- 1,4-benzoquinol + S-Adenosyl-L-homocysteine + H+  (cytosol)

8. 2-Octaprenyl-3-methyl-6-methoxy-1,4-benzoquinol hydroxylase (anaerobic), EC 1.14.13.-
   2-Octaprenyl-3-methyl-6-methoxy- 1,4-benzoquinol + 2 ATP + 3 H2O + NAD+ → 2-Octaprenyl-3-methyl-5-hydroxy-6-methoxy-1,4-benzoquinol + 2 ADP + 3 H+ + NADH + 2 phosphate  (cytosol)

9. 3-Dimethylubiquinonol 3-methyltransferase, EC 2.1.1.64
   2-Octaprenyl-3-methyl-5-hydroxy-6-methoxy-1,4-benzoquinol + S-Adenosyl-L-methionine → S-Adenosyl-L-homocysteine + H+ + Ubiquinol-8  (cytosol)

10. S-adenosylmethione,2-demthylmenaquinone methyltransferase (menaquinone 7)
   S-Adenosyl-L-homocysteine + Menaquinol 7 + NADP+ → 2-Demethylmenaquinone 7 + S-Adenosyl-L-methionine + NADPH  (cytosol)

11. 1,4-dihydroxy-2-naphthoate polyprenyltransferase, EC 2.5.1.74
   2-Demethylmenaquinone 7 + CO2 + NADH + Diphosphate → 1,4-Dihydroxy-2-naphthoate + all-trans-Heptaprenyl diphosphate + NAD+  (cytosol)

12. 1,4-dihydroxy-2-naphthoate octaprenyltransferase
   1,4-Dihydroxy-2-naphthoate + all-trans-Octaprenyl diphosphate → 2-Demethylmenaquinone 8 + CO2 + H+ + Diphosphate  (cytosol)
   Genes: 1158664.3.1726.peg

13. S-adenosylmethione:2-demthylmenaquinone methyltransferase (menaquinone 8)
   2-Demethylmenaquinone 8 + S-Adenosyl-L-methionine ⇌ S-Adenosyl-L-homocysteine + H+ + Menaquinone 8  (cytosol)

14. 1,4-dihydroxy-2-naphthoate octaprenyltransferase, EC 2.5.1.74
   1,4-Dihydroxy-2-naphthoate + H+ + all-trans-Octaprenyl diphosphate → 2-Demethylmenaquinol 8 + CO2 + Diphosphate  (cytosol)

15. S-adenosylmethione:2-demthylmenaquinole methyltransferase (menaquinone 8), EC 2.1.1.163
   2-Demethylmenaquinol 8 + S-Adenosyl-L-methionine → S-Adenosyl-L-homocysteine + H+ + Menaquinol 8  (cytosol)

16. 2 succinyl 6 hydroxy 2 4 cyclohexadiene 1 carboxylate synthase, EC 4.2.99.20, 2.2.1.9
   2-Oxoglutarate + H+ + Isochorismate ⇌ 2-Succinyl-6-hydroxy-2,4-cyclohexadiene-1-carboxylate + CO2 + Pyruvate  (cytosol)

17. O-succinylbenzoate-CoA synthase, EC 4.2.1.-
   2-Succinyl-6-hydroxy-2,4-cyclohexadiene-1-carboxylate → H2O + o-Succinylbenzoate  (cytosol)
   Genes: 1158664.3.416.peg or 1158664.3.673.peg

18. o-succinylbenzoate-CoA ligase, EC 6.2.1.26
   ATP + CoA + o-Succinylbenzoate → AMP + Diphosphate + O-Succinylbenzoyl-CoA  (cytosol)
   Genes: 1158664.3.412.peg

19. 1,4-dihydroxy-2-naphthoyl-CoA synthase
   H+ + O-Succinylbenzoyl-CoA → 1,4-Dihydroxy-2-naphthoyl-CoA + H2O  (cytosol)
   Genes: UMM_RS05510

20. 1,4-dihydroxy-2-naphthoyl-CoA hydrolase
   1,4-Dihydroxy-2-naphthoyl-CoA + H2O → CoA + 1,4-Dihydroxy-2-naphthoate + H+  (cytosol)
   Genes: 1158664.3.410.peg

21. naphthoate synthase, EC 4.1.3.36
   O-Succinylbenzoyl-CoA → CoA + 1,4-Dihydroxy-2-naphthoate  (cytosol)
   Genes: 1158664.3.411.peg

22. isochorismate synthase, EC 5.4.99.6
   chorismate ⇌ Isochorismate  (cytosol)
   Genes: 1158664.3.413.peg

23. 2-succinyl-5-enolpyruvyl-6-hydroxy-3-cyclohexene-1-carboxylic-acid synthase, EC 2.2.1.9
   2-Oxoglutarate + H+ + Isochorismate → 2-Succinyl-5-enolpyruvyl-6-hydroxy-3-cyclohexene-1-carboxylate + CO2  (cytosol)
   Genes: 1158664.3.414.peg

24. 2-succinyl-6-hydroxy-2,4-cyclohexadiene-1-carboxylate synthase, EC 4.2.99.20
   2-Succinyl-5-enolpyruvyl-6-hydroxy-3-cyclohexene-1-carboxylate → 2-Succinyl-6-hydroxy-2,4-cyclohexadiene-1-carboxylate + Pyruvate  (cytosol)
   Genes: 1158664.3.415.peg

Genes: 1158664.3.1726.peg, UMM_RS05510, 1158664.3.413.peg, 1158664.3.410.peg, 1158664.3.411.peg, 1158664.3.414.peg, 1158664.3.415.peg, 1158664.3.412.peg, 1158664.3.416.peg, 1158664.3.673.peg

Subsystem: Ubiquinone and other terpenoid-quinone biosynthesis